One subsystem of AGORA2 Klebsiella pneumoniae subsp pneumoniae KPNIH22, a genome-scale metabolic model of Klebsiella pneumoniae subsp pneumoniae KPNIH22, version 2.01: 13 reactions and 12 genes.
Reactions are grouped by the subsystem they have in other AGORA2 strains.

1. ATP:Pantothenate 4-Phosphotransferase, EC 2.7.1.33
   ATP + pantetheine <-> ADP + proton + Pantetheine 4-phosphate  (cytoplasm)
   Genes: 1168063.3.5524_7.peg

2. Phosphopantetheine Adenylyltransferase (Ec 2.7.7.3)
   ATP + proton + Pantetheine 4-phosphate -> Dephospho-CoA + Diphosphate  (cytoplasm)
   Genes: 1168063.3.3961_15.peg

3. Dephospho Coenzyme A Kinase, EC 2.7.1.24
   ATP + Dephospho-CoA -> ADP + Coenzyme A + proton  (cytoplasm)
   Genes: 1168063.3.748_12.peg

4. 2 dehydropantoate formaldehyde lyase 3 methyl 2 oxobutanoate forming
   2-Dehydropantoate <-> 3-methyl-2-oxobutanoate + formaldehyde  (cytoplasm)
   Genes: KPNIH22_RS04425

5. 3-methyl-2-oxobutanoate hydroxymethyltransferase, EC 2.1.2.11
   3-methyl-2-oxobutanoate + Water + 5,10-Methylenetetrahydrofolate -> 2-Dehydropantoate + 5,6,7,8-Tetrahydrofolate  (cytoplasm)
   Genes: 1168063.3.3553.peg

6. 2-dehydropantoate 2-reductase, EC 1.1.1.169
   2-Dehydropantoate + proton + Nicotinamide adenine dinucleotide phosphate - reduced -> Nicotinamide adenine dinucleotide phosphate + (R)-Pantoate  (cytoplasm)
   Genes: 1168063.3.1920.peg or 1168063.3.865.peg

7. pantothenate synthase, EC 6.3.2.1
   beta-alanine + ATP + (R)-Pantoate -> AMP + proton + (R)-Pantothenate + Diphosphate  (cytoplasm)
   Genes: 1168063.3.3554.peg

8. Pantothenate Kinase, EC 2.7.1.33
   ATP + (R)-Pantothenate -> D-4-Phosphopantothenate + ADP + proton  (cytoplasm)
   Genes: 1168063.3.5524_7.peg

9. Phosphopantothenate-Cysteine Ligase, EC 6.3.2.-, 6.3.2.5
   D-4-Phosphopantothenate + ATP + L-cysteine -> N-((R)-4-Phosphopantothenoyl)-L-cysteine + AMP + proton + Diphosphate  (cytoplasm)
   Genes: KPNIH22_RS08470

10. Phosphopantothenoylcysteine Decarboxylase, EC 4.1.1.36
   N-((R)-4-Phosphopantothenoyl)-L-cysteine + proton -> Carbon dioxide + Pantetheine 4-phosphate  (cytoplasm)
   Genes: 1168063.3.3966.peg

11. (R)-4-Phosphopantothenate:L-Cysteine Ligase Ec:6.3.2.5
   D-4-Phosphopantothenate + CTP + L-cysteine -> N-((R)-4-Phosphopantothenoyl)-L-cysteine + CMP + proton + Diphosphate  (cytoplasm)
   Genes: 1168063.3.3966.peg

12. acyl-carrier protein synthase, EC 2.7.8.7
   apoprotein + Coenzyme A -> acyl carrier protein + proton + adenosine 3,5-bismonophosphate(4-)  (cytoplasm)
   Genes: KPNIH22_RS07330

13. [acyl-carrier-protein] phosphodiesterase, EC 3.1.4.14
   acyl carrier protein + Water -> apoprotein + proton + Pantetheine 4-phosphate  (cytoplasm)
   Genes: KPNIH22_RS23640

Genes: KPNIH22_RS04425, KPNIH22_RS07330, KPNIH22_RS23640, 1168063.3.748_12.peg, 1168063.3.1920.peg, 1168063.3.865.peg, 1168063.3.3553.peg, 1168063.3.3554.peg, 1168063.3.5524_7.peg, 1168063.3.3966.peg, KPNIH22_RS08470, 1168063.3.3961_15.peg

Subsystem: CoA synthesis